One subsystem of KBase model GCF_000973725.1, a genome-scale metabolic model of Pontibacter korlensis: 9 reactions and 8 genes.
The model file names no subsystems; reactions are grouped by the subsystem or pathway that their identifiers have in BiGG, VMH, KEGG or MetaCyc, so a group may be only a fragment of its pathway.

reaction | equation | compartment | EC | gene rule | PMID
D-xylose aldose-ketose-isomerase | Xylose ⇌ D-Lyxulose | cytosol | 5.3.1.5 | PKOR_RS02910 | -
ATP:D-xylulose 5-phosphotransferase | ATP + D-Lyxulose ⇌ ADP + H+ + D-Xylulose5-phosphate | cytosol | 2.7.1.17 | PKOR_RS02905 | -
3-Dehydro-L-gulonate:NADP+ 2-oxidoreductase | NADP + 3-Dehydro-L-gulonate ⇌ NADPH + H+ + 2,3-Dioxo-L-gulonate | cytosol | 1.1.1.130 | PKOR_RS07145 | -
3-Dehydro-L-gulonate:NAD+ 2-oxidoreductase | NAD + 3-Dehydro-L-gulonate ⇌ NADH + H+ + 2,3-Dioxo-L-gulonate | cytosol | 1.1.1.130 | PKOR_RS07145 | -
D-Galacturonate aldose-ketose-isomerase | D-Galacturonate ⇌ D-Tagaturonate | cytosol | 5.3.1.12 | PKOR_RS12100 and PKOR_RS02860 | -
D-Altronate:NAD+ 3-oxidoreductase | NAD + D-Altronate ⇌ NADH + H+ + D-Tagaturonate | cytosol | 1.1.1.58 | PKOR_RS12105 | -
D-Mannonate:NAD+ 5-oxidoreductase | NAD + D-Mannonate ⇌ NADH + H+ + D-Fructuronate | cytosol | 1.1.1.57 | PKOR_RS12240 | -
D-glucuronate aldose-ketose-isomerase | Glucuronate ⇌ D-Fructuronate | cytosol | 5.3.1.12 | PKOR_RS12100 and PKOR_RS02860 | -
D-mannonate hydro-lyase | D-Mannonate → H2O + 2-keto-3-deoxygluconate | cytosol | 4.2.1.8 | PKOR_RS02865 | -

Subsystem: Pentose and glucuronate interconversions